A KEGG organism pathway
Organism: Microbacterium invictum (Prokaryotes > Bacteria > Actinomycetota > Microbacterium) (part 1 of 7)
The steps and any description are KEGG's general ones. This genome's genes are matched to them by orthology.

Reaction sequence 1:
1. Acetyl-CoA + Oxaloacetate <=> Citrate. Citrate + CoA <=> Acetyl-CoA + H2O + Oxaloacetate (R00351, EC 2.3.3.1, 2.3.3.5). Catalysed by citrate synthase: T9R20_07560; 2-methylcitrate synthase: T9R20_02760.
2. Citrate <=> Isocitrate. Citrate <=> cis-Aconitate + H2O (R01325, EC 4.2.1.3). Catalysed by aconitate hydratase A / 2-methylisocitrate dehydratase: T9R20_09995. Then: Isocitrate <=> cis-Aconitate + H2O (R01900, EC 4.2.1.3). Catalysed by aconitate hydratase A / 2-methylisocitrate dehydratase: T9R20_09995. Alternatively: Citrate <=> Isocitrate (R01324, EC 4.2.1.3). Catalysed by aconitate hydratase A / 2-methylisocitrate dehydratase: T9R20_09995.
3. Isocitrate <=> 2-Oxoglutarate. Isocitrate + NADP+ <=> Oxalosuccinate + NADPH + H+ (R01899, EC 1.1.1.42). Catalysed by isocitrate dehydrogenase: T9R20_12900. Then: Oxalosuccinate <=> 2-Oxoglutarate + CO2 (R00268, EC 1.1.1.42). Catalysed by isocitrate dehydrogenase: T9R20_12900. Alternatively: Isocitrate + NADP+ <=> 2-Oxoglutarate + CO2 + NADPH + H+ (R00267, EC 1.1.1.42). Catalysed by isocitrate dehydrogenase: T9R20_12900.
4. 2-Oxoglutarate + Enzyme N6-(lipoyl)lysine => [Dihydrolipoyllysine-residue succinyltransferase] S-succinyldihydrolipoyllysine. 2-Oxoglutarate + Thiamin diphosphate <=> 3-Carboxy-1-hydroxypropyl-ThPP + CO2 (R00621, EC 1.2.4.2). Catalysed by multifunctional 2-oxoglutarate metabolism enzyme: T9R20_12060. Then: 3-Carboxy-1-hydroxypropyl-ThPP + Enzyme N6-(lipoyl)lysine <=> [Dihydrolipoyllysine-residue succinyltransferase] S-succinyldihydrolipoyllysine + Thiamin diphosphate (R03316, EC 1.2.4.2). Catalysed by multifunctional 2-oxoglutarate metabolism enzyme: T9R20_12060. Alternatively: 2-Oxoglutarate + Enzyme N6-(lipoyl)lysine <=> [Dihydrolipoyllysine-residue succinyltransferase] S-succinyldihydrolipoyllysine + CO2 (R01700, EC 1.2.4.2). Catalysed by multifunctional 2-oxoglutarate metabolism enzyme: T9R20_12060.
5. [Dihydrolipoyllysine-residue succinyltransferase] S-succinyldihydrolipoyllysine => Succinyl-CoA + Enzyme N6-(dihydrolipoyl)lysine. Succinyl-CoA + Enzyme N6-(dihydrolipoyl)lysine <=> CoA + [Dihydrolipoyllysine-residue succinyltransferase] S-succinyldihydrolipoyllysine (R02570, EC 2.3.1.61). Catalysed by multifunctional 2-oxoglutarate metabolism enzyme: T9R20_12060.
6. Enzyme N6-(dihydrolipoyl)lysine <=> Enzyme N6-(lipoyl)lysine. Enzyme N6-(dihydrolipoyl)lysine + NAD+ <=> Enzyme N6-(lipoyl)lysine + NADH + H+ (R07618, EC 1.8.1.4). Catalysed by dihydrolipoyl dehydrogenase: lpdA (T9R20_09335), lpdA (T9R20_10905).
7. Succinyl-CoA <=> Succinate. ATP + Succinate + CoA <=> ADP + Orthophosphate + Succinyl-CoA (R00405, EC 6.2.1.5). Catalysed by succinyl-CoA synthetase alpha subunit: sucD (T9R20_13000); succinyl-CoA synthetase beta subunit: sucC (T9R20_13005).
8. Succinate <=> Fumarate. Quinone + Succinate <=> Hydroquinone + Fumarate (R02164, EC 1.3.5.1). Catalysed by succinate dehydrogenase flavoprotein subunit: sdhA (T9R20_12575); succinate dehydrogenase iron-sulfur subunit: T9R20_12580; succinate dehydrogenase cytochrome b subunit: sdhC (T9R20_12565); succinate dehydrogenase membrane anchor subunit: T9R20_12570.
9. Fumarate <=> (S)-Malate. (S)-Malate <=> Fumarate + H2O (R01082, EC 4.2.1.2). Catalysed by fumarate hydratase, class II: T9R20_07280.
10. (S)-Malate <=> Oxaloacetate. (S)-Malate + NAD+ <=> Oxaloacetate + NADH + H+ (R00342, EC 1.1.1.37). Catalysed by malate dehydrogenase: T9R20_01205. Alternatively: (S)-Malate + Quinone <=> Oxaloacetate + Hydroquinone (R00361, EC 1.1.5.4). Catalysed by malate dehydrogenase (quinone): T9R20_05870.

Reaction sequence 2:
1. beta-D-Glucose 6-phosphate <=> D-Glucono-1,5-lactone 6-phosphate. beta-D-Glucose 6-phosphate + NADP+ <=> D-Glucono-1,5-lactone 6-phosphate + NADPH + H+ (R02736, EC 1.1.1.363, 1.1.1.49). Catalysed by glucose-6-phosphate 1-dehydrogenase: zwf (T9R20_10420), T9R20_16230. Alternatively: beta-D-Glucose 6-phosphate + NAD+ <=> D-Glucono-1,5-lactone 6-phosphate + NADH + H+ (R10907, EC 1.1.1.363). Catalysed by glucose-6-phosphate 1-dehydrogenase: zwf, T9R20_16230.
2. D-Glucono-1,5-lactone 6-phosphate <=> 6-Phospho-D-gluconate. D-Glucono-1,5-lactone 6-phosphate + H2O <=> 6-Phospho-D-gluconate (R02035, EC 3.1.1.31). Catalysed by 6-phosphogluconolactonase: pgl (T9R20_10430); 6-phosphogluconolactonase: T9R20_13075.
3. 6-Phospho-D-gluconate <=> D-Ribulose 5-phosphate. 6-Phospho-D-gluconate + NADP+ <=> D-Ribulose 5-phosphate + CO2 + NADPH + H+ (R01528, EC 1.1.1.44). Catalysed by 6-phosphogluconate dehydrogenase: gnd (T9R20_05560), gndA (T9R20_07095). Alternatively: 6-Phospho-D-gluconate + NAD+ <=> D-Ribulose 5-phosphate + CO2 + NADH + H+ (R10221, EC 1.1.1.343). Catalysed by 6-phosphogluconate dehydrogenase: gnd, gndA.
4. D-Ribulose 5-phosphate <=> D-Xylulose 5-phosphate (R01529, EC 5.1.3.1). Catalysed by ribulose-phosphate 3-epimerase: rpe (T9R20_09530).
5. From the product of step 3: D-Ribulose 5-phosphate <=> D-Ribose 5-phosphate. D-Ribose 5-phosphate <=> D-Ribulose 5-phosphate (R01056, EC 5.3.1.6). Catalysed by ribose 5-phosphate isomerase B: T9R20_01645, T9R20_02075, T9R20_08780.
6. D-Ribose 5-phosphate + D-Xylulose 5-phosphate <=> Sedoheptulose 7-phosphate + D-Glyceraldehyde 3-phosphate. Sedoheptulose 7-phosphate + D-Glyceraldehyde 3-phosphate <=> D-Ribose 5-phosphate + D-Xylulose 5-phosphate (R01641, EC 2.2.1.1). Catalysed by transketolase: tkt (T9R20_10405), T9R20_14715, T9R20_14720.
7. Sedoheptulose 7-phosphate + D-Glyceraldehyde 3-phosphate <=> D-Erythrose 4-phosphate + D-Fructose 6-phosphate (R08575, EC 2.2.1.2). Catalysed by transaldolase: tal (T9R20_10410).
8. D-Erythrose 4-phosphate + D-Xylulose 5-phosphate <=> D-Fructose 6-phosphate + D-Glyceraldehyde 3-phosphate. D-Fructose 6-phosphate + D-Glyceraldehyde 3-phosphate <=> D-Erythrose 4-phosphate + D-Xylulose 5-phosphate (R01067, EC 2.2.1.1). Catalysed by transketolase: tkt, T9R20_14715, T9R20_14720.
9. D-Fructose 6-phosphate <=> alpha-D-Glucose 6-phosphate. alpha-D-Glucose 6-phosphate <=> D-Fructose 6-phosphate (R13199, EC 5.3.1.9). Catalysed by glucose-6-phosphate isomerase: T9R20_10415.
10. alpha-D-Glucose 6-phosphate <=> beta-D-Glucose 6-phosphate (R02739, EC 5.3.1.9). Catalysed by glucose-6-phosphate isomerase: T9R20_10415.

Reaction sequence 3:
1. Pyruvate <=> (S)-2-Acetolactate. (S)-2-Acetolactate + CO2 <=> 2 Pyruvate (R00226, EC 2.2.1.6). Catalysed by acetolactate synthase I/II/III large subunit: T9R20_08080; acetolactate synthase I/III small subunit: ilvN (T9R20_08085).
2. (S)-2-Acetolactate <=> 3-Hydroxy-3-methyl-2-oxobutanoic acid (R05071, EC 1.1.1.86). Catalysed by ketol-acid reductoisomerase: ilvC (T9R20_08090).
3. 3-Hydroxy-3-methyl-2-oxobutanoic acid => (R)-2,3-Dihydroxy-3-methylbutanoate. (R)-2,3-Dihydroxy-3-methylbutanoate + NADP+ <=> 3-Hydroxy-3-methyl-2-oxobutanoic acid + NADPH + H+ (R04440, EC 1.1.1.86). Catalysed by ketol-acid reductoisomerase: ilvC.
  Alternative to steps 2-3: (S)-2-Acetolactate => (R)-2,3-Dihydroxy-3-methylbutanoate. (R)-2,3-Dihydroxy-3-methylbutanoate + NADP+ <=> (S)-2-Acetolactate + NADPH + H+ (R04439, EC 1.1.1.86). Catalysed by ketol-acid reductoisomerase: ilvC.
4. (R)-2,3-Dihydroxy-3-methylbutanoate <=> 3-Methyl-2-oxobutanoic acid. (R)-2,3-Dihydroxy-3-methylbutanoate <=> 3-Methyl-2-oxobutanoic acid + H2O (R04441, EC 4.2.1.9). Catalysed by dihydroxy-acid dehydratase: ilvD (T9R20_08075).
5. 3-Methyl-2-oxobutanoic acid <=> L-Valine. L-Valine + 2-Oxoglutarate <=> 3-Methyl-2-oxobutanoic acid + L-Glutamate (R01214, EC 2.6.1.42). Catalysed by branched-chain amino acid aminotransferase: T9R20_08130.
6. New starting compound: 2-Oxobutanoate <=> (S)-2-Aceto-2-hydroxybutanoate. Pyruvate + 2-Oxobutanoate <=> (S)-2-Aceto-2-hydroxybutanoate + CO2 (R08648, EC 2.2.1.6). Catalysed by acetolactate synthase I/II/III large subunit: T9R20_08080; acetolactate synthase I/III small subunit: ilvN.
7. (S)-2-Aceto-2-hydroxybutanoate <=> (R)-3-Hydroxy-3-methyl-2-oxopentanoate (R05069, EC 1.1.1.86). Catalysed by ketol-acid reductoisomerase: ilvC.
8. (R)-3-Hydroxy-3-methyl-2-oxopentanoate => (R)-2,3-Dihydroxy-3-methylpentanoate. (R)-2,3-Dihydroxy-3-methylpentanoate + NADP+ <=> (R)-3-Hydroxy-3-methyl-2-oxopentanoate + NADPH + H+ (R05068, EC 1.1.1.86). Catalysed by ketol-acid reductoisomerase: ilvC.
9. (R)-2,3-Dihydroxy-3-methylpentanoate <=> (S)-3-Methyl-2-oxopentanoic acid. (R)-2,3-Dihydroxy-3-methylpentanoate <=> (S)-3-Methyl-2-oxopentanoic acid + H2O (R05070, EC 4.2.1.9). Catalysed by dihydroxy-acid dehydratase: ilvD.
10. (S)-3-Methyl-2-oxopentanoic acid <=> L-Isoleucine. L-Isoleucine + 2-Oxoglutarate <=> (S)-3-Methyl-2-oxopentanoic acid + L-Glutamate (R02199, EC 2.6.1.42). Catalysed by branched-chain amino acid aminotransferase: T9R20_08130.

Reaction sequence 4:
1. 5-Phospho-alpha-D-ribose 1-diphosphate + L-Glutamine <=> 5-Phosphoribosylamine. 5-Phosphoribosylamine + Diphosphate + L-Glutamate <=> L-Glutamine + 5-Phospho-alpha-D-ribose 1-diphosphate + H2O (R01072, EC 2.4.2.14). Catalysed by amidophosphoribosyltransferase: purF (T9R20_01000).
2. 5-Phosphoribosylamine <=> 5'-Phosphoribosylglycinamide. ATP + 5-Phosphoribosylamine + Glycine <=> ADP + Orthophosphate + 5'-Phosphoribosylglycinamide (R04144, EC 6.3.4.13). Catalysed by phosphoribosylamine---glycine ligase: purD (T9R20_00970).
3. 5'-Phosphoribosylglycinamide <=> 5'-Phosphoribosyl-N-formylglycinamide. 10-Formyltetrahydrofolate + 5'-Phosphoribosylglycinamide <=> Tetrahydrofolate + 5'-Phosphoribosyl-N-formylglycinamide (R04325, EC 2.1.2.2). Catalysed by phosphoribosylglycinamide formyltransferase 1: purN (T9R20_12975).
4. 5'-Phosphoribosyl-N-formylglycinamide <=> 2-(Formamido)-N1-(5'-phosphoribosyl)acetamidine. ATP + 5'-Phosphoribosyl-N-formylglycinamide + L-Glutamine + H2O <=> ADP + Orthophosphate + 2-(Formamido)-N1-(5'-phosphoribosyl)acetamidine + L-Glutamate (R04463, EC 6.3.5.3). Catalysed by phosphoribosylformylglycinamidine synthase subunit PurS: purS (T9R20_00920); phosphoribosylformylglycinamidine synthase subunit PurQ / glutaminase: purQ (T9R20_00915); phosphoribosylformylglycinamidine synthase subunit PurL: purL (T9R20_00350).
5. 2-(Formamido)-N1-(5'-phosphoribosyl)acetamidine <=> Aminoimidazole ribotide. ATP + 2-(Formamido)-N1-(5'-phosphoribosyl)acetamidine <=> ADP + Orthophosphate + Aminoimidazole ribotide (R04208, EC 6.3.3.1). Catalysed by phosphoribosylformylglycinamidine cyclo-ligase: purM (T9R20_00995).
6. Aminoimidazole ribotide <=> 5-Carboxyamino-1-(5-phospho-D-ribosyl)imidazole. ATP + Aminoimidazole ribotide + HCO3- <=> ADP + Orthophosphate + 5-Carboxyamino-1-(5-phospho-D-ribosyl)imidazole (R07404, EC 6.3.4.18). Catalysed by 5-(carboxyamino)imidazole ribonucleotide synthase: T9R20_12395.
7. 5-Carboxyamino-1-(5-phospho-D-ribosyl)imidazole <=> 1-(5-Phospho-D-ribosyl)-5-amino-4-imidazolecarboxylate (R07405, EC 5.4.99.18). Catalysed by 5-(carboxyamino)imidazole ribonucleotide mutase: purE (T9R20_12390).
8. 1-(5-Phospho-D-ribosyl)-5-amino-4-imidazolecarboxylate <=> 1-(5'-Phosphoribosyl)-5-amino-4-(N-succinocarboxamide)-imidazole. ATP + 1-(5-Phospho-D-ribosyl)-5-amino-4-imidazolecarboxylate + L-Aspartate <=> ADP + Orthophosphate + 1-(5'-Phosphoribosyl)-5-amino-4-(N-succinocarboxamide)-imidazole (R04591, EC 6.3.2.6). Catalysed by phosphoribosylaminoimidazole-succinocarboxamide synthase: T9R20_00960.
9. 1-(5'-Phosphoribosyl)-5-amino-4-(N-succinocarboxamide)-imidazole <=> 1-(5'-Phosphoribosyl)-5-amino-4-imidazolecarboxamide. 1-(5'-Phosphoribosyl)-5-amino-4-(N-succinocarboxamide)-imidazole <=> Fumarate + 1-(5'-Phosphoribosyl)-5-amino-4-imidazolecarboxamide (R04559, EC 4.3.2.2). Catalysed by adenylosuccinate lyase: purB (T9R20_16640).
10. 1-(5'-Phosphoribosyl)-5-amino-4-imidazolecarboxamide <=> 1-(5'-Phosphoribosyl)-5-formamido-4-imidazolecarboxamide. 10-Formyltetrahydrofolate + 1-(5'-Phosphoribosyl)-5-amino-4-imidazolecarboxamide <=> Tetrahydrofolate + 1-(5'-Phosphoribosyl)-5-formamido-4-imidazolecarboxamide (R04560, EC 2.1.2.3). Catalysed by phosphoribosylaminoimidazolecarboxamide formyltransferase / IMP cyclohydrolase: purH (T9R20_12970).
11. 1-(5'-Phosphoribosyl)-5-formamido-4-imidazolecarboxamide <=> IMP. IMP + H2O <=> 1-(5'-Phosphoribosyl)-5-formamido-4-imidazolecarboxamide (R01127, EC 3.5.4.10). Catalysed by phosphoribosylaminoimidazolecarboxamide formyltransferase / IMP cyclohydrolase: purH.

Reaction sequence 5:
1. alpha-D-Glucose <=> alpha-D-Glucose 6-phosphate. ATP + alpha-D-Glucose <=> ADP + alpha-D-Glucose 6-phosphate (R01786, EC 2.7.1.2). Catalysed by glucokinase: T9R20_01625, T9R20_02170, T9R20_10845, T9R20_12860. Alternatively: Polyphosphate + alpha-D-Glucose <=> Polyphosphate + alpha-D-Glucose 6-phosphate (R02189, EC 2.7.1.63). Catalysed by polyphosphate glucokinase: T9R20_09265.
2. alpha-D-Glucose 6-phosphate <=> D-Fructose 6-phosphate. Reaction R13199 (T9R20_10415), as in step 9 of reaction sequence 2.
3. D-Fructose 6-phosphate <=> D-Fructose 1,6-bisphosphate. ATP + D-Fructose 6-phosphate <=> ADP + D-Fructose 1,6-bisphosphate (R00756, EC 2.7.1.11). Catalysed by ATP-dependent phosphofructokinase / diphosphate-dependent phosphofructokinase: T9R20_11525.
4. D-Fructose 1,6-bisphosphate <=> Glycerone phosphate + D-Glyceraldehyde 3-phosphate (R01068, EC 4.1.2.13). Catalysed by fructose-bisphosphate aldolase, class II: fbaA (T9R20_07325).
5. Glycerone phosphate <=> D-Glyceraldehyde 3-phosphate. D-Glyceraldehyde 3-phosphate <=> Glycerone phosphate (R01015, EC 5.3.1.1). Catalysed by triosephosphate isomerase (TIM): T9R20_01650, tpiA (T9R20_10445).
6. D-Glyceraldehyde 3-phosphate <=> 3-Phospho-D-glyceroyl phosphate. D-Glyceraldehyde 3-phosphate + Orthophosphate + NAD+ <=> 3-Phospho-D-glyceroyl phosphate + NADH + H+ (R01061, EC 1.2.1.12). Catalysed by glyceraldehyde 3-phosphate dehydrogenase (phosphorylating): gap (T9R20_10455).
7. 3-Phospho-D-glyceroyl phosphate <=> 3-Phospho-D-glycerate. ATP + 3-Phospho-D-glycerate <=> ADP + 3-Phospho-D-glyceroyl phosphate (R01512, EC 2.7.2.3). Catalysed by phosphoglycerate kinase: T9R20_10450.
8. 3-Phospho-D-glycerate <=> 2-Phospho-D-glycerate. 2-Phospho-D-glycerate <=> 3-Phospho-D-glycerate (R01518, EC 5.4.2.11). Catalysed by 2,3-bisphosphoglycerate-dependent phosphoglycerate mutase: T9R20_06100.
9. 2-Phospho-D-glycerate <=> Phosphoenolpyruvate. 2-Phospho-D-glycerate <=> Phosphoenolpyruvate + H2O (R00658, EC 4.2.1.11). Catalysed by enolase 1/2/3: eno (T9R20_07170).
10. Phosphoenolpyruvate <=> Pyruvate. ATP + Pyruvate <=> ADP + Phosphoenolpyruvate (R00200, EC 2.7.1.40). Catalysed by pyruvate kinase: pyk (T9R20_09460).

Reaction sequence 6:
1. 5-Phospho-alpha-D-ribose 1-diphosphate <=> 1-(5-Phospho-D-ribosyl)-ATP. 1-(5-Phospho-D-ribosyl)-ATP + Diphosphate <=> ATP + 5-Phospho-alpha-D-ribose 1-diphosphate (R01071, EC 2.4.2.17). Catalysed by ATP phosphoribosyltransferase: hisG (T9R20_09515).
2. 1-(5-Phospho-D-ribosyl)-ATP <=> Phosphoribosyl-AMP. 1-(5-Phospho-D-ribosyl)-ATP + H2O <=> Phosphoribosyl-AMP + Diphosphate (R04035, EC 3.6.1.31). Catalysed by phosphoribosyl-ATP pyrophosphohydrolase: T9R20_09520.
3. Phosphoribosyl-AMP <=> 5-(5-Phospho-D-ribosylaminoformimino)-1-(5-phosphoribosyl)-imidazole-4-carboxamide. Phosphoribosyl-AMP + H2O <=> 5-(5-Phospho-D-ribosylaminoformimino)-1-(5-phosphoribosyl)-imidazole-4-carboxamide (R04037, EC 3.5.4.19). Catalysed by phosphoribosyl-AMP cyclohydrolase: hisI (T9R20_09505).
4. 5-(5-Phospho-D-ribosylaminoformimino)-1-(5-phosphoribosyl)-imidazole-4-carboxamide <=> N-(5'-Phospho-D-1'-ribulosylformimino)-5-amino-1-(5''-phospho-D-ribosyl)-4-imidazolecarboxamide (R04640, EC 5.3.1.16). Catalysed by phosphoribosyl isomerase A: priA (T9R20_11235).
5. N-(5'-Phospho-D-1'-ribulosylformimino)-5-amino-1-(5''-phospho-D-ribosyl)-4-imidazolecarboxamide <=> D-erythro-1-(Imidazol-4-yl)glycerol 3-phosphate. N-(5'-Phospho-D-1'-ribulosylformimino)-5-amino-1-(5''-phospho-D-ribosyl)-4-imidazolecarboxamide + L-Glutamine <=> D-erythro-1-(Imidazol-4-yl)glycerol 3-phosphate + 1-(5'-Phosphoribosyl)-5-amino-4-imidazolecarboxamide + L-Glutamate (R04558, EC 4.3.2.10). Catalysed by imidazole glycerol-phosphate synthase subunit HisF: hisF (T9R20_09510); imidazole glycerol-phosphate synthase subunit HisH: hisH (T9R20_11240).
6. D-erythro-1-(Imidazol-4-yl)glycerol 3-phosphate <=> 3-(Imidazol-4-yl)-2-oxopropyl phosphate. D-erythro-1-(Imidazol-4-yl)glycerol 3-phosphate <=> 3-(Imidazol-4-yl)-2-oxopropyl phosphate + H2O (R03457, EC 4.2.1.19). Catalysed by imidazoleglycerol-phosphate dehydratase: hisB (T9R20_11245).
7. 3-(Imidazol-4-yl)-2-oxopropyl phosphate <=> L-Histidinol phosphate. L-Histidinol phosphate + 2-Oxoglutarate <=> 3-(Imidazol-4-yl)-2-oxopropyl phosphate + L-Glutamate (R03243, EC 2.6.1.9). Catalysed by histidinol-phosphate aminotransferase: T9R20_11250, T9R20_16605.
8. L-Histidinol phosphate <=> L-Histidinol. L-Histidinol phosphate + H2O <=> L-Histidinol + Orthophosphate (R03013, EC 3.1.3.15). Catalysed by histidinol-phosphatase: T9R20_08020.
9. L-Histidinol <=> L-Histidinal. L-Histidinol + NAD+ <=> L-Histidinal + NADH + H+ (R03012, EC 1.1.1.23). Catalysed by histidinol dehydrogenase: hisD (T9R20_10695).
10. L-Histidinal <=> L-Histidine. L-Histidinal + H2O + NAD+ <=> L-Histidine + NADH + H+ (R01163, EC 1.1.1.23). Catalysed by histidinol dehydrogenase: hisD.

Reaction sequence 7:
1. L-Aspartate <=> 4-Phospho-L-aspartate. ATP + L-Aspartate <=> ADP + 4-Phospho-L-aspartate (R00480, EC 2.7.2.4). Catalysed by aspartate kinase: T9R20_05845.
2. 4-Phospho-L-aspartate <=> L-Aspartate 4-semialdehyde. L-Aspartate 4-semialdehyde + Orthophosphate + NADP+ <=> 4-Phospho-L-aspartate + NADPH + H+ (R02291, EC 1.2.1.11). Catalysed by aspartate-semialdehyde dehydrogenase: T9R20_05865.
3. L-Aspartate 4-semialdehyde <=> (2S,4S)-4-Hydroxy-2,3,4,5-tetrahydrodipicolinate. L-Aspartate 4-semialdehyde + Pyruvate <=> (2S,4S)-4-Hydroxy-2,3,4,5-tetrahydrodipicolinate + H2O (R10147, EC 4.3.3.7). Catalysed by 4-hydroxy-tetrahydrodipicolinate synthase: dapA (T9R20_11345).
4. (2S,4S)-4-Hydroxy-2,3,4,5-tetrahydrodipicolinate <=> 2,3,4,5-Tetrahydrodipicolinate. 2,3,4,5-Tetrahydrodipicolinate + NAD+ + H2O <=> (2S,4S)-4-Hydroxy-2,3,4,5-tetrahydrodipicolinate + NADH + H+ (R04198, EC 1.17.1.8). Catalysed by 4-hydroxy-tetrahydrodipicolinate reductase: dapB (T9R20_11385). Alternatively: 2,3,4,5-Tetrahydrodipicolinate + NADP+ + H2O <=> (2S,4S)-4-Hydroxy-2,3,4,5-tetrahydrodipicolinate + NADPH + H+ (R04199, EC 1.17.1.8). Catalysed by 4-hydroxy-tetrahydrodipicolinate reductase: dapB.
5. 2,3,4,5-Tetrahydrodipicolinate <=> N-Succinyl-2-L-amino-6-oxoheptanedioate. Succinyl-CoA + 2,3,4,5-Tetrahydrodipicolinate + H2O <=> CoA + N-Succinyl-2-L-amino-6-oxoheptanedioate (R04365, EC 2.3.1.117). Catalysed by 2,3,4,5-tetrahydropyridine-2,6-dicarboxylate N-succinyltransferase: dapD (T9R20_07565).
6. N-Succinyl-2-L-amino-6-oxoheptanedioate <=> N-Succinyl-LL-2,6-diaminoheptanedioate. N-Succinyl-LL-2,6-diaminoheptanedioate + 2-Oxoglutarate <=> N-Succinyl-2-L-amino-6-oxoheptanedioate + L-Glutamate (R04475, EC 2.6.1.17). Catalysed by acetylornithine/N-succinyldiaminopimelate aminotransferase: T9R20_11150; N-succinyldiaminopimelate aminotransferase: T9R20_07755.
7. N-Succinyl-LL-2,6-diaminoheptanedioate <=> LL-2,6-Diaminoheptanedioate. N-Succinyl-LL-2,6-diaminoheptanedioate + H2O <=> Succinate + LL-2,6-Diaminoheptanedioate (R02734, EC 3.5.1.18). Catalysed by succinyl-diaminopimelate desuccinylase: dapE (T9R20_07570).
8. LL-2,6-Diaminoheptanedioate <=> meso-2,6-Diaminoheptanedioate (R02735, EC 5.1.1.7). Catalysed by diaminopimelate epimerase: dapF (T9R20_11280).
9. meso-2,6-Diaminoheptanedioate <=> L-Lysine. meso-2,6-Diaminoheptanedioate <=> L-Lysine + CO2 (R00451, EC 4.1.1.20). Catalysed by diaminopimelate decarboxylase: lysA (T9R20_11860).

Reaction sequence 8:
1. Oxaloacetate <=> Phosphoenolpyruvate. GTP + Oxaloacetate <=> GDP + Phosphoenolpyruvate + CO2 (R00431, EC 4.1.1.32). Catalysed by phosphoenolpyruvate carboxykinase (GTP): T9R20_12700. Alternatively: ITP + Oxaloacetate <=> IDP + Phosphoenolpyruvate + CO2 (R00726, EC 4.1.1.32). Catalysed by phosphoenolpyruvate carboxykinase (GTP): T9R20_12700.
2. Phosphoenolpyruvate <=> 2-Phospho-D-glycerate. Reaction R00658 (eno), as in step 9 of reaction sequence 5.
3. 2-Phospho-D-glycerate <=> 3-Phospho-D-glycerate. Reaction R01518 (T9R20_06100), as in step 8 of reaction sequence 5.
4. 3-Phospho-D-glycerate <=> 3-Phospho-D-glyceroyl phosphate. Reaction R01512 (T9R20_10450), as in step 7 of reaction sequence 5.
5. 3-Phospho-D-glyceroyl phosphate <=> D-Glyceraldehyde 3-phosphate. Reaction R01061 (gap), as in step 6 of reaction sequence 5.
6. D-Glyceraldehyde 3-phosphate <=> Glycerone phosphate. Reaction R01015 (T9R20_01650, tpiA), as in step 5 of reaction sequence 5.
7. Glycerone phosphate + D-Glyceraldehyde 3-phosphate <=> D-Fructose 1,6-bisphosphate. Reaction R01068 (fbaA), as in step 4 of reaction sequence 5.
8. D-Fructose 1,6-bisphosphate <=> D-Fructose 6-phosphate. D-Fructose 1,6-bisphosphate + H2O <=> D-Fructose 6-phosphate + Orthophosphate (R00762, EC 3.1.3.11). Catalysed by fructose-1,6-bisphosphatase II: glpX (T9R20_07330).

Reaction sequence 9 (genes listed for only part of it):
1. L-Aspartate <=> 4-Phospho-L-aspartate. Reaction R00480 (T9R20_05845), as in step 1 of reaction sequence 7.
2. 4-Phospho-L-aspartate <=> L-Aspartate 4-semialdehyde. Reaction R02291 (T9R20_05865), as in step 2 of reaction sequence 7.
3. L-Aspartate 4-semialdehyde <=> L-Homoserine. L-Homoserine + NAD+ <=> L-Aspartate 4-semialdehyde + NADH + H+ (R01773, EC 1.1.1.3). Catalysed by homoserine dehydrogenase: T9R20_11855. Alternatively: L-Homoserine + NADP+ <=> L-Aspartate 4-semialdehyde + NADPH + H+ (R01775, EC 1.1.1.3). Catalysed by homoserine dehydrogenase: T9R20_11855.
4. L-Homoserine <=> O-Succinyl-L-homoserine. Succinyl-CoA + L-Homoserine <=> CoA + O-Succinyl-L-homoserine (R01777, EC 2.3.1.46). Catalysed by homoserine O-acetyltransferase/O-succinyltransferase: T9R20_12015.
5. O-Succinyl-L-homoserine <=> L-Cystathionine. O-Succinyl-L-homoserine + L-Cysteine <=> L-Cystathionine + Succinate (R03260, EC 2.5.1.48). Catalysed by cystathionine gamma-synthase: T9R20_14680.
6. From the product of step 3: L-Homoserine <=> O-Phospho-L-homoserine. ATP + L-Homoserine <=> ADP + O-Phospho-L-homoserine (R01771, EC 2.7.1.39). Catalysed by homoserine kinase: thrB (T9R20_11845).
7. O-Phospho-L-homoserine <=> L-Cystathionine. Reaction R13363. No gene is listed for this step.
8. L-Cystathionine <=> L-Homocysteine. L-Cystathionine + H2O <=> L-Homocysteine + Ammonia + Pyruvate (R01286, EC 4.4.1.13). Catalysed by cysteine-S-conjugate beta-lyase: T9R20_10360.
9. L-Homocysteine <=> L-Methionine. 5-Methyltetrahydropteroyltri-L-glutamate + L-Homocysteine <=> Tetrahydropteroyltri-L-glutamate + L-Methionine (R04405, EC 2.1.1.14). Catalysed by 5-methyltetrahydropteroyltriglutamate--homocysteine methyltransferase: T9R20_01875.

Reaction sequence 10:
1. D-Glyceraldehyde 3-phosphate + Pyruvate <=> 1-Deoxy-D-xylulose 5-phosphate. Pyruvate + D-Glyceraldehyde 3-phosphate <=> 1-Deoxy-D-xylulose 5-phosphate + CO2 (R05636, EC 2.2.1.7). Catalysed by 1-deoxy-D-xylulose-5-phosphate synthase: dxs (T9R20_09990).
2. 1-Deoxy-D-xylulose 5-phosphate <=> 2-C-Methyl-D-erythritol 4-phosphate. 2-C-Methyl-D-erythritol 4-phosphate + NADP+ <=> 1-Deoxy-D-xylulose 5-phosphate + NADPH + H+ (R05688, EC 1.1.1.267). Catalysed by 1-deoxy-D-xylulose-5-phosphate reductoisomerase: dxr (T9R20_11670).
3. 2-C-Methyl-D-erythritol 4-phosphate <=> 4-(Cytidine 5'-diphospho)-2-C-methyl-D-erythritol. 2-C-Methyl-D-erythritol 4-phosphate + CTP <=> 4-(Cytidine 5'-diphospho)-2-C-methyl-D-erythritol + Diphosphate (R05633, EC 2.7.7.60). Catalysed by 2-C-methyl-D-erythritol 4-phosphate cytidylyltransferase / 2-C-methyl-D-erythritol 2,4-cyclodiphosphate synthase: ispD (T9R20_06130).
4. 4-(Cytidine 5'-diphospho)-2-C-methyl-D-erythritol <=> 2-Phospho-4-(cytidine 5'-diphospho)-2-C-methyl-D-erythritol. 4-(Cytidine 5'-diphospho)-2-C-methyl-D-erythritol + ATP <=> 2-Phospho-4-(cytidine 5'-diphospho)-2-C-methyl-D-erythritol + ADP (R05634, EC 2.7.1.148). Catalysed by 4-diphosphocytidyl-2-C-methyl-D-erythritol kinase: T9R20_06995.
5. 2-Phospho-4-(cytidine 5'-diphospho)-2-C-methyl-D-erythritol <=> 2-C-Methyl-D-erythritol 2,4-cyclodiphosphate. 2-Phospho-4-(cytidine 5'-diphospho)-2-C-methyl-D-erythritol <=> 2-C-Methyl-D-erythritol 2,4-cyclodiphosphate + CMP (R05637, EC 4.6.1.12). Catalysed by 2-C-methyl-D-erythritol 4-phosphate cytidylyltransferase / 2-C-methyl-D-erythritol 2,4-cyclodiphosphate synthase: ispD.
6. 2-C-Methyl-D-erythritol 2,4-cyclodiphosphate <=> 1-Hydroxy-2-methyl-2-butenyl 4-diphosphate. 2-C-Methyl-D-erythritol 2,4-cyclodiphosphate + 2 Reduced ferredoxin <=> 1-Hydroxy-2-methyl-2-butenyl 4-diphosphate + H2O + 2 Oxidized ferredoxin (R08689, EC 1.17.7.1). Catalysed by (E)-4-hydroxy-3-methylbut-2-enyl-diphosphate synthase: ispG (T9R20_11635). Alternatively: 1-Hydroxy-2-methyl-2-butenyl 4-diphosphate + H2O + Oxidized flavodoxin <=> 2-C-Methyl-D-erythritol 2,4-cyclodiphosphate + Reduced flavodoxin (R10859, EC 1.17.7.3). Catalysed by (E)-4-hydroxy-3-methylbut-2-enyl-diphosphate synthase: ispG.
7. 1-Hydroxy-2-methyl-2-butenyl 4-diphosphate <=> Isopentenyl diphosphate. 1-Hydroxy-2-methyl-2-butenyl 4-diphosphate + 2 Reduced ferredoxin + 2 H+ <=> Isopentenyl diphosphate + 2 Oxidized ferredoxin + H2O (R05884, EC 1.17.7.4). Catalysed by 4-hydroxy-3-methylbut-2-en-1-yl diphosphate reductase: T9R20_07305.
8. Isopentenyl diphosphate <=> Dimethylallyl diphosphate (R01123, EC 5.3.3.2). Catalysed by isopentenyl-diphosphate Delta-isomerase: idi (T9R20_07735).

Reaction sequence 11:
1. ADP <=> dADP. dADP + Thioredoxin disulfide + H2O <=> Thioredoxin + ADP (R02017, EC 1.17.4.1). Catalysed by ribonucleoside-diphosphate reductase alpha chain: nrdE (T9R20_06775); ribonucleoside-diphosphate reductase beta chain: nrdF (T9R20_06780).
2. dADP <=> dATP. ATP + dADP <=> ADP + dATP (R01137, EC 2.7.4.6). Catalysed by nucleoside-diphosphate kinase: ndk (T9R20_08910).
3. New starting compound: GDP <=> dGDP. dGDP + Thioredoxin disulfide + H2O <=> GDP + Thioredoxin (R02019, EC 1.17.4.1). Catalysed by ribonucleoside-diphosphate reductase alpha chain: nrdE; ribonucleoside-diphosphate reductase beta chain: nrdF.
4. dGDP <=> dGTP. ATP + dGDP <=> ADP + dGTP (R01857, EC 2.7.4.6). Catalysed by nucleoside-diphosphate kinase: ndk.
5. New starting compound: CDP <=> dCDP. dCDP + Thioredoxin disulfide + H2O <=> Thioredoxin + CDP (R02024, EC 1.17.4.1). Catalysed by ribonucleoside-diphosphate reductase alpha chain: nrdE; ribonucleoside-diphosphate reductase beta chain: nrdF.
6. dCDP <=> dCTP. ATP + dCDP <=> ADP + dCTP (R02326, EC 2.7.4.6). Catalysed by nucleoside-diphosphate kinase: ndk.
7. New starting compound: UDP <=> dUDP. dUDP + Thioredoxin disulfide + H2O <=> Thioredoxin + UDP (R02018, EC 1.17.4.1). Catalysed by ribonucleoside-diphosphate reductase alpha chain: nrdE; ribonucleoside-diphosphate reductase beta chain: nrdF.
8. dUDP <=> dUTP. ATP + dUDP <=> ADP + dUTP (R02331, EC 2.7.4.6). Catalysed by nucleoside-diphosphate kinase: ndk.

Reaction sequence 12 (genes listed for only part of it):
1. Oxaloacetate + Propanoyl-CoA <=> 2-Methylcitrate. 2-Methylcitrate + CoA <=> Propanoyl-CoA + Oxaloacetate + H2O (R00931, EC 2.3.3.5). Catalysed by 2-methylcitrate synthase: T9R20_02760.
2. 2-Methylcitrate <=> 2-Methyl-trans-aconitate. Reaction R11263. No gene is listed for this step.
3. 2-Methyl-trans-aconitate <=> (Z)-But-2-ene-1,2,3-tricarboxylate. Reaction R11264. No gene is listed for this step.
  Alternative to steps 2-3: 2-Methylcitrate <=> (Z)-But-2-ene-1,2,3-tricarboxylate. 2-Methylcitrate <=> (Z)-But-2-ene-1,2,3-tricarboxylate + H2O (R04424, EC 4.2.1.79). Catalysed by 2-methylcitrate dehydratase: T9R20_02750.
4. (Z)-But-2-ene-1,2,3-tricarboxylate <=> (2S,3R)-3-Hydroxybutane-1,2,3-tricarboxylate. (2S,3R)-3-Hydroxybutane-1,2,3-tricarboxylate <=> (Z)-But-2-ene-1,2,3-tricarboxylate + H2O (R04425, EC 4.2.1.99). Catalysed by aconitate hydratase A / 2-methylisocitrate dehydratase: T9R20_09995.
5. (2S,3R)-3-Hydroxybutane-1,2,3-tricarboxylate <=> Succinate. (2S,3R)-3-Hydroxybutane-1,2,3-tricarboxylate <=> Pyruvate + Succinate (R00409, EC 4.1.3.30). Catalysed by isocitrate/methylisocitrate lyase: aceA (T9R20_05200); methylisocitrate lyase: prpB (T9R20_02755), T9R20_03840.

Name of this pathway: Metabolic pathways - Microbacterium invictum
KEGG pathway minv01100
Class: Pathway map
